De Novo Triacylglycerol Biosynthesis TG(8:0/i-21:0/i-16:0) (SMP0037799, PW038702)

Organism: Homo sapiens
Category: Metabolic

Summary:
A triglyceride (TG, triacylglycerol, TAG, or triacylglyceride) is an ester derived from glycerol and three fatty acids. Triglycerides are the main constituents of body fat in humans and other animals, as well as vegetable fat. They are also present in the blood to enable the bidirectional transference of adipose fat and blood glucose from the liver, and are a major component of human skin oils. (Wikipedia) De novo biosynthesis of triglycerides is also known as the phosphatidic acid pathway, and it is mainly associated with the liver and adipose tissue. All membrane-localized enzymes are coloured dark green in the image. First, dihydroxyacetone phosphate (or glycerone phosphate) from glycolysis is used by the cytosolic enzyme glycerol-3-phosphate dehydrogenase [NAD(+)] to synthesize sn-glycerol 3-phosphate. Second, the mitochondrial outer membrane enzyme glycerol-3-phosphate acyltransferase esterifies an acyl-group to the sn-1 position of sn-glycerol 3-phosphate to form 1-acyl-sn-glycerol 3-phosphate (lysophosphatidic acid or LPA). The next three steps are localized to the endoplasmic reticulum membrane. The enzyme 1-acyl-sn-glycerol-3-phosphate acyltransferase converts LPA into phosphatidic acid (1,2-diacyl-sn-glycerol 3-phosphate) by esterifying an acyl-group to the sn-2 position of the glycerol backbone. Next, magnesium-dependent phosphatidate phosphatase catalyzes the conversion of phosphatidic acid into diacylglycerol. Last, the enzyme diacylglycerol O-acyltransferase synthesizes triacylglycerol from diacylglycerol and a fatty acyl-CoA.

Steps:
1. NADH + Dihydroxyacetone phosphate + Hydrogen Ion => NAD + Glycerol 3-phosphate; catalysed by Glycerol-3-phosphate dehydrogenase [NAD(+)], cytoplasmic (GPD1)
2. Octanoyl-CoA + Glycerol 3-phosphate => Coenzyme A + LPA(8:0/0:0); catalysed by Glycerol-3-phosphate acyltransferase 1, mitochondrial (GPAM)
3. LPA(8:0/0:0) + Isoheneicosanoyl-CoA => Coenzyme A + PA(8:0/i-21:0); catalysed by 1-acyl-sn-glycerol-3-phosphate acyltransferase alpha (AGPAT1)
4. Water + PA(8:0/i-21:0) => DG(8:0/i-21:0/0:0) + Phosphate; catalysed by Phosphatidate phosphatase LPIN1 (LPIN1)
5. Isohexadecanoyl-CoA + DG(8:0/i-21:0/0:0) => Coenzyme A + TG(8:0/i-21:0/i-16:0); catalysed by Diacylglycerol O-acyltransferase 1 (DGAT1)

Linked pathways:
Glycolysis via Dihydroxyacetone phosphate

Proteins:
Glycerol-3-phosphate acyltransferase 1, mitochondrial (GPAM, Q9HCL2); Glycerol-3-phosphate dehydrogenase [NAD(+)], cytoplasmic (GPD1, P21695); 1-acyl-sn-glycerol-3-phosphate acyltransferase alpha (AGPAT1, Q99943); Diacylglycerol O-acyltransferase 1 (DGAT1, O75907); Phosphatidate phosphatase LPIN1 (LPIN1, Q14693)

Metabolites:
Coenzyme A; DG(8:0/i-21:0/0:0); Dihydroxyacetone phosphate; Glycerol 3-phosphate; Hydrogen Ion; Isoheneicosanoyl-CoA; Isohexadecanoyl-CoA; LPA(8:0/0:0); NAD; NADH; Octanoyl-CoA; PA(8:0/i-21:0); Phosphate; TG(8:0/i-21:0/i-16:0); Water

References:
PMID 18238778, PMID 21873652, PMID 16214399, PMID 8944226, PMID 24549054, PMID 7772607, PMID 14702039, PMID 17974005